Nucleotide metabolism - Halorientalis pallida MBLA0170
KEGG pathway hpal01232
Organism: Halorientalis pallida MBLA0170
Derived from the reference map by orthology, which does not show that the pathway is active here.
Only part of this genome's gene assignments is listed here.
Class: Pathway map

[Reactions]
  dTMP => dTDP. ATP + dTMP <=> ADP + dTDP (R02094, EC 2.7.4.9). Catalysed by dTMP kinase: tmk (ACOZ4N_18165).
  IMP => Xanthosine 5'-phosphate. IMP + NAD+ + H2O <=> Xanthosine 5'-phosphate + NADH + H+ (R01130, EC 1.1.1.205). Catalysed by IMP dehydrogenase: guaB (ACOZ4N_05615).
  Adenine <=> AMP. AMP + Diphosphate <=> Adenine + 5-Phospho-alpha-D-ribose 1-diphosphate (R00190, EC 2.4.2.7). Catalysed by adenine phosphoribosyltransferase: hpt (ACOZ4N_08665).
  dUMP => dUDP. ATP + dUMP <=> ADP + dUDP (R02098, EC 2.7.4.9). Catalysed by dTMP kinase: tmk.
